Arginine and proline metabolism in Escherichia coli str. K-12 substr. MG1655
Subsystem of Model Exported from COBRA Toolbox (cnapy-org/CNApy-projects), a genome-scale metabolic model of Escherichia coli str. K-12 substr. MG1655. It holds 12 reactions and 13 genes.
The model file names no subsystems; reactions are grouped by the subsystem or pathway that their identifiers have in BiGG, VMH, KEGG or MetaCyc, so a group may be only a fragment of its pathway.

1. Acetylornithine deacetylase (ACODA), EC 3.5.1.16, 3.5.1.14
   N2-Acetyl-L-ornithine + H2O -> Acetate + Ornithine  (cytoplasm)
   Genes: argE [b3957]

2. Ornithine carbamoyltransferase (OCBT), EC 2.1.3.3
   Carbamoyl phosphate + Ornithine <-> L-Citrulline + H+ + Phosphate  (cytoplasm)
   Genes: argI [b4254] or argF [b0273]

3. Argininosuccinate synthase (ARGSS), EC 6.3.4.5
   L-Aspartate + ATP + L-Citrulline -> AMP + N(omega)-(L-Arginino)succinate + H+ + Diphosphate  (cytoplasm)
   Genes: argG [b3172]

4. Argininosuccinate lyase (ARGSL), EC 4.3.2.1
   N(omega)-(L-Arginino)succinate <-> L-Arginine + Fumarate  (cytoplasm)
   Genes: argH [b3960]

5. Acetylornithine transaminase (ACOTA), EC 2.6.1.11
   N2-Acetyl-L-ornithine + 2-Oxoglutarate <-> N-Acetyl-L-glutamate 5-semialdehyde + L-Glutamate  (cytoplasm)
   Genes: astC [b1748] or argD [b3359]

6. N-acetyl-g-glutamyl-phosphate reductase (AGPR), EC 1.2.1.38
   N-Acetyl-L-glutamate 5-semialdehyde + NADP+ + Phosphate <-> N-Acetyl-L-glutamyl 5-phosphate + H+ + NADPH  (cytoplasm)
   Genes: argC [b3958]

7. N-acetylglutamate synthase (ACGS), EC 2.3.1.1
   Acetyl-CoA + L-Glutamate -> N-Acetyl-L-glutamate + CoA + H+  (cytoplasm)
   Genes: argA [b2818]

8. Acetylglutamate kinase (ACGK), EC 2.7.2.8
   N-Acetyl-L-glutamate + ATP -> N-Acetyl-L-glutamyl 5-phosphate + ADP  (cytoplasm)
   Genes: argB [b3959]

9. Glutamate 5-kinase (GLU5K), EC 2.7.2.11
   ATP + L-Glutamate -> ADP + L-Glutamate 5-phosphate  (cytoplasm)
   Genes: proB [b0242]

10. Glutamate-5-semialdehyde dehydrogenase (G5SD), EC 1.2.1.41
   L-Glutamate 5-phosphate + H+ + NADPH -> L-Glutamate 5-semialdehyde + NADP+ + Phosphate  (cytoplasm)
   Genes: proA [b0243]

11. L-glutamate 5-semialdehyde dehydratase (spontaneous) (G5SADs)
   L-Glutamate 5-semialdehyde -> 1-Pyrroline-5-carboxylate + H+ + H2O  (cytoplasm)
   Genes: none (spontaneous)

12. Pyrroline-5-carboxylate reductase (P5CR), EC 1.5.1.2
   1-Pyrroline-5-carboxylate + 2 H+ + NADPH -> NADP+ + L-Proline  (cytoplasm)
   Genes: proC [b0386]